Organism: Escherichia coli (strain MS 21-1)
Category: Metabolite Pathway / Metabolic
Propagated by homology from SMP0000994

## Summary
The biosynthesis of Valine and L-leucine from pyruvic acid starts with pyruvic acid interacting with a hydrogen ion through a acetolactate synthase / acetohydroxybutanoate synthase resulting in a release of a carbon dioxide, a (S)-2-acetolactate. The latter compound then interacts with a hydrogen ion through a NADPH-driven acetohydroxy acid isomeroreductase resulting in the release of a NADP, a (R) 2,3-dihydroxy-3-methylvalerate. The latter compound is then dehydrated by a dihydroxy acid dehydratase resulting in the release of a water molecule an 3-methyl-2-oxovaleric acid. The 3-methyl-2-oxovaleric acid can produce an L-valine by interacting with a L-glutamic acid through a Valine Transaminase resulting in the release of a Oxoglutaric acid and a L-valine. The 3-methyl-2-oxovaleric acid then interacts with an acetyl-CoA and a water molecule through a 2-isopropylmalate synthase resulting in the release of a hydrogen ion, a Coenzyme A and a 2-Isopropylmalic acid. The isopropylimalic acid is then hydrated by interacting with a isopropylmalate isomerase resulting in a 3-isopropylmalate. This compound then interacts with an NAD driven 3-isopropylmalate dehydrogenase resulting in a NADH, a hydrogen ion and a 2-isopropyl-3-oxosuccinate. The latter compound then interacts with hydrogen ion spontaneously resulting in a carbon dioxide and a ketoleucine. The ketoleucine then interacts with a L-glutamic acid through a branched-chain amino-acid aminotransferase resulting in the oxoglutaric acid and L-leucine.

## References
PMID 6308579, PMID 1630901, PMID 9278503, PMID 3003115, PMID 1379743, PMID 7771772, PMID 3315862, PMID 3550695, PMID 16738553, PMID 3897211, PMID 392469, PMID 2124684

Pathway: Secondary Metabolites: Valine and L-Leucine Biosynthesis from Pyruvate (SMP0462776)